Lipoic acid metabolism - Bifidobacterium dentium JCM 1195 = DSM 20436
KEGG pathway bdn00785
Organism: Bifidobacterium dentium JCM 1195 = DSM 20436 (Prokaryotes > Bacteria > Actinomycetota > Bifidobacterium)
Derived from the reference map by orthology, which does not show that the pathway is active here.
Class: Metabolism > Metabolism of cofactors and vitamins

Reactions:
* Enzyme N6-(dihydrolipoyl)lysine <=> Enzyme N6-(lipoyl)lysine. Enzyme N6-(dihydrolipoyl)lysine + NAD+ <=> Enzyme N6-(lipoyl)lysine + NADH + H+ (R07618, EC 1.8.1.4). Catalysed by dihydrolipoyl dehydrogenase: BBDE_1246.
* Dihydrolipoylprotein <=> Lipoylprotein. Dihydrolipoylprotein + NAD+ <=> Lipoylprotein + NADH + H+ (R03815, EC 1.8.1.4). Catalysed by dihydrolipoyl dehydrogenase: BBDE_1246.
* (R)-Lipoate => Lipoyl-AMP. ATP + (R)-Lipoate <=> Diphosphate + Lipoyl-AMP (R07770, EC 6.3.1.20). Catalysed by lipoate---protein ligase: BBDE_1706.
* Octanoic acid => [Lipoyl-carrier protein E2]-N6-octanoyl-L-lysine. ATP + Octanoic acid + Lipoyl-carrier protein E2 <=> [Lipoyl-carrier protein E2]-N6-octanoyl-L-lysine + AMP + Diphosphate (R12429, EC 6.3.1.20). Catalysed by lipoate---protein ligase: BBDE_1706.
* (R)-Lipoate => Lipoylprotein. ATP + (R)-Lipoate + Glycine cleavage system H <=> Lipoylprotein + AMP + Diphosphate (R12433, EC 6.3.1.20). Catalysed by lipoate---protein ligase: BBDE_1706.
* Dihydrolipoate => Dihydrolipoyl-AMP. ATP + Dihydrolipoate <=> Dihydrolipoyl-AMP + Diphosphate (R12434). Catalysed by lipoate---protein ligase: BBDE_1706.
* (R)-Lipoate => Enzyme N6-(lipoyl)lysine. ATP + (R)-Lipoate + Lipoyl-carrier protein E2 <=> Enzyme N6-(lipoyl)lysine + AMP + Diphosphate (R12449, EC 6.3.1.20). Catalysed by lipoate---protein ligase: BBDE_1706.

Other genes on the map:
* BBDE_1711: glycine cleavage system H protein [K02437]
